A KEGG organism pathway
Organism: Chryseobacterium manosquense (Prokaryotes > Bacteria > Bacteroidota > Chryseobacterium)
Projected from a reference pathway through KEGG orthologs, so not all of it need apply to this organism.
Only part of this genome's gene assignments is listed here.

Reaction sequence 1 (genes listed for only part of it):
1. D-Fructose 6-phosphate + D-Glyceraldehyde 3-phosphate <=> D-Erythrose 4-phosphate + D-Xylulose 5-phosphate (R01067, EC 2.2.1.1). Catalysed by transketolase: H0S70_00380.
2. D-Erythrose 4-phosphate + D-Fructose 6-phosphate <=> Sedoheptulose 7-phosphate + D-Glyceraldehyde 3-phosphate. Sedoheptulose 7-phosphate + D-Glyceraldehyde 3-phosphate <=> D-Erythrose 4-phosphate + D-Fructose 6-phosphate (R08575, EC 2.2.1.2). Catalysed by transaldolase: fsa (H0S70_04470).
3. Sedoheptulose 7-phosphate + D-Glyceraldehyde 3-phosphate <=> D-Ribose 5-phosphate + D-Xylulose 5-phosphate (R01641, EC 2.2.1.1). Catalysed by transketolase: H0S70_00380.
4. D-Xylulose 5-phosphate <=> D-Ribulose 5-phosphate. Reaction R01529.
5. D-Ribulose 5-phosphate <=> D-Ribose 5-phosphate. D-Ribose 5-phosphate <=> D-Ribulose 5-phosphate (R01056, EC 5.3.1.6). Catalysed by ribose 5-phosphate isomerase B: rpiB (H0S70_10820).

Reaction sequence 2 (genes listed for only part of it):
1. CO2 + D-Ribulose 1,5-bisphosphate <=> 3-Phospho-D-glycerate. Reaction R00024.
2. 3-Phospho-D-glycerate <=> 3-Phospho-D-glyceroyl phosphate. Reaction R01512.
3. 3-Phospho-D-glyceroyl phosphate <=> D-Glyceraldehyde 3-phosphate. D-Glyceraldehyde 3-phosphate + Orthophosphate + NAD+ <=> 3-Phospho-D-glyceroyl phosphate + NADH + H+ (R01061, EC 1.2.1.12). Catalysed by glyceraldehyde 3-phosphate dehydrogenase (phosphorylating): gap (H0S70_06790).
4. D-Glyceraldehyde 3-phosphate <=> Glycerone phosphate. Reaction R01015.
5. D-Glyceraldehyde 3-phosphate + Glycerone phosphate <=> D-Fructose 1,6-bisphosphate. D-Fructose 1,6-bisphosphate <=> Glycerone phosphate + D-Glyceraldehyde 3-phosphate (R01068, EC 4.1.2.13). Catalysed by fructose-bisphosphate aldolase, class II: fbaA (H0S70_10330); fructose-bisphosphate aldolase, class I: H0S70_11670.
6. D-Fructose 1,6-bisphosphate <=> D-Fructose 6-phosphate. D-Fructose 1,6-bisphosphate + H2O <=> D-Fructose 6-phosphate + Orthophosphate (R00762, EC 3.1.3.11). Catalysed by fructose-1,6-bisphosphatase I: fbp (H0S70_13675).
7. D-Fructose 6-phosphate + D-Glyceraldehyde 3-phosphate <=> D-Erythrose 4-phosphate + D-Xylulose 5-phosphate. Reaction R01067 (H0S70_00380), as in step 1 of reaction sequence 1.
8. D-Erythrose 4-phosphate + Glycerone phosphate <=> Sedoheptulose 1,7-bisphosphate. Sedoheptulose 1,7-bisphosphate <=> Glycerone phosphate + D-Erythrose 4-phosphate (R01829, EC 4.1.2.13). Catalysed by fructose-bisphosphate aldolase, class II: fbaA; fructose-bisphosphate aldolase, class I: H0S70_11670.
9. From the product of step 7: D-Erythrose 4-phosphate + D-Fructose 6-phosphate <=> Sedoheptulose 7-phosphate + D-Glyceraldehyde 3-phosphate. Reaction R08575 (fsa), as in step 2 of reaction sequence 1.
10. From the product of step 8: Sedoheptulose 1,7-bisphosphate <=> Sedoheptulose 7-phosphate. Reaction R01845.
11. Sedoheptulose 7-phosphate + D-Glyceraldehyde 3-phosphate <=> D-Ribose 5-phosphate + D-Xylulose 5-phosphate. Reaction R01641 (H0S70_00380), as in step 3 of reaction sequence 1.
12. D-Ribose 5-phosphate <=> D-Ribulose 5-phosphate. Reaction R01056 (rpiB), as in step 5 of reaction sequence 1.
13. From the product of step 11: D-Xylulose 5-phosphate <=> D-Ribulose 5-phosphate. Reaction R01529.
14. D-Ribulose 5-phosphate <=> D-Ribulose 1,5-bisphosphate. Reaction R01523.

Reaction sequence 3 (genes listed for only part of it):
1. beta-D-Glucose 6-phosphate <=> D-Glucono-1,5-lactone 6-phosphate. Reaction R02736 or R10907.
2. D-Glucono-1,5-lactone 6-phosphate <=> 6-Phospho-D-gluconate. Reaction R02035.
3. 6-Phospho-D-gluconate <=> D-Ribulose 5-phosphate. Reaction R01528 or R10221.
4. D-Ribulose 5-phosphate <=> D-Xylulose 5-phosphate. Reaction R01529.
5. From the product of step 3: D-Ribulose 5-phosphate <=> D-Ribose 5-phosphate. Reaction R01056 (rpiB), as in step 5 of reaction sequence 1.
6. D-Ribose 5-phosphate + D-Xylulose 5-phosphate <=> Sedoheptulose 7-phosphate + D-Glyceraldehyde 3-phosphate. Reaction R01641 (H0S70_00380), as in step 3 of reaction sequence 1.
7. Sedoheptulose 7-phosphate + D-Glyceraldehyde 3-phosphate <=> D-Erythrose 4-phosphate + D-Fructose 6-phosphate. Reaction R08575 (fsa), as in step 2 of reaction sequence 1.
8. D-Erythrose 4-phosphate + D-Xylulose 5-phosphate <=> D-Fructose 6-phosphate + D-Glyceraldehyde 3-phosphate. Reaction R01067 (H0S70_00380), as in step 1 of reaction sequence 1.
9. D-Fructose 6-phosphate <=> alpha-D-Glucose 6-phosphate. alpha-D-Glucose 6-phosphate <=> D-Fructose 6-phosphate (R13199, EC 5.3.1.9). Catalysed by glucose-6-phosphate isomerase: pgi (H0S70_11810).
10. alpha-D-Glucose 6-phosphate <=> beta-D-Glucose 6-phosphate (R02739, EC 5.3.1.9). Catalysed by glucose-6-phosphate isomerase: pgi.

Reaction sequence 4 (genes listed for only part of it):
1. Nitrate <=> Nitrite. Reaction R00798.
2. Nitrite <=> Nitric oxide. Nitric oxide + H2O + Ferricytochrome c <=> Nitrite + Ferrocytochrome c + H+ (R00783, EC 1.7.2.1). Catalysed by nitrite reductase (NO-forming): nirK (H0S70_13730). Alternatively: Nitric oxide + H2O + Oxidized azurin <=> Nitrite + Reduced azurin + H+ (R00785, EC 1.7.2.1). Catalysed by nitrite reductase (NO-forming): nirK.
3. Nitric oxide <=> Nitrous oxide. Reaction R00294.
4. Nitrous oxide <=> Nitrogen. Nitrogen + 2 Ferricytochrome c + H2O <=> Nitrous oxide + 2 Ferrocytochrome c + 2 H+ (R02804, EC 1.7.2.4). Catalysed by nitrous-oxide reductase: nosZ (H0S70_08045).

Further reactions:
  Acetyl-CoA <=> Malonyl-CoA. ATP + Acetyl-CoA + HCO3- <=> ADP + Orthophosphate + Malonyl-CoA (R00742, EC 6.4.1.2). Catalysed by acetyl-CoA carboxylase, biotin carboxylase subunit: accC (H0S70_08270); acetyl-CoA carboxylase carboxyl transferase subunit alpha: H0S70_08205; acetyl-CoA carboxylase carboxyl transferase subunit beta: accD (H0S70_10325); acetyl-CoA carboxylase biotin carboxyl carrier protein: accB (H0S70_08275).
  (S)-Methylmalonyl-CoA <=> (R)-Methylmalonyl-CoA. (R)-Methylmalonyl-CoA <=> (S)-Methylmalonyl-CoA (R02765, EC 5.1.99.1). Catalysed by methylmalonyl-CoA/ethylmalonyl-CoA epimerase: mce (H0S70_05880).
  Succinate <=> Fumarate. Quinone + Succinate <=> Hydroquinone + Fumarate (R02164, EC 1.3.5.1). Catalysed by succinate dehydrogenase flavoprotein subunit: H0S70_08735; succinate dehydrogenase iron-sulfur subunit: H0S70_00310.
  Fumarate <=> (S)-Malate. (S)-Malate <=> Fumarate + H2O (R01082, EC 4.2.1.2). Catalysed by fumarate hydratase, class II: fumC (H0S70_11395).
  Succinate <=> Succinyl-CoA. ATP + Succinate + CoA <=> ADP + Orthophosphate + Succinyl-CoA (R00405, EC 6.2.1.5). Catalysed by succinyl-CoA synthetase alpha subunit: sucD (H0S70_13625); succinyl-CoA synthetase beta subunit: sucC (H0S70_12710).
  Isocitrate <=> cis-Aconitate. Isocitrate <=> cis-Aconitate + H2O (R01900, EC 4.2.1.3). Catalysed by aconitate hydratase A / 2-methylisocitrate dehydratase: H0S70_12160.
  cis-Aconitate <=> Citrate. Citrate <=> cis-Aconitate + H2O (R01325, EC 4.2.1.3). Catalysed by aconitate hydratase A / 2-methylisocitrate dehydratase: H0S70_12160.
  (2S)-Ethylmalonyl-CoA <=> (2R)-Ethylmalonyl-CoA (R09979, EC 5.1.99.1). Catalysed by methylmalonyl-CoA/ethylmalonyl-CoA epimerase: mce.
  2-Oxoglutarate <=> L-Glutamate. L-Glutamate + NADP+ + H2O <=> 2-Oxoglutarate + Ammonia + NADPH + H+ (R00248, EC 1.4.1.4). Catalysed by glutamate dehydrogenase (NADP+): gdhA (H0S70_11065).
  L-2-Aminoadipate 6-semialdehyde <=> L-2-Aminoadipate (R13037). Catalysed by L-aminoadipate-semialdehyde dehydrogenase: H0S70_03765.
  2-Phospho-D-glycerate <=> Phosphoenolpyruvate. 2-Phospho-D-glycerate <=> Phosphoenolpyruvate + H2O (R00658, EC 4.2.1.11). Catalysed by enolase 1/2/3: eno (H0S70_08835).
  2-Hydroxy-6-ketononatrienedioate <=> 2-Hydroxy-2,4-pentadienoate. 2-Hydroxy-6-ketononatrienedioate + H2O <=> 2-Hydroxy-2,4-pentadienoate + Fumarate (R06789, EC 3.7.1.14). Catalysed by 2-hydroxy-6-oxonona-2,4-dienedioate hydrolase: H0S70_10430.
  Phenylacetyl-CoA <=> 2-(1,2-Epoxy-1,2-dihydrophenyl)acetyl-CoA. Phenylacetyl-CoA + Oxygen + NADPH + H+ <=> 2-(1,2-Epoxy-1,2-dihydrophenyl)acetyl-CoA + H2O + NADP+ (R09838, EC 1.14.13.149). Catalysed by ring-1,2-phenylacetyl-CoA epoxidase subunit PaaA: paaA (H0S70_12665); ring-1,2-phenylacetyl-CoA epoxidase subunit PaaB: paaB (H0S70_08560); ring-1,2-phenylacetyl-CoA epoxidase subunit PaaC: paaC (H0S70_08565); ring-1,2-phenylacetyl-CoA epoxidase subunit PaaD: paaJ (H0S70_08570); ring-1,2-phenylacetyl-CoA epoxidase subunit PaaE: H0S70_04225.
  2-Oxepin-2(3H)-ylideneacetyl-CoA <=> 3-Oxo-5,6-dehydrosuberyl-CoA semialdehyde. 2-Oxepin-2(3H)-ylideneacetyl-CoA + H2O <=> 3-Oxo-5,6-dehydrosuberyl-CoA semialdehyde (R09836, EC 3.3.2.12). Catalysed by oxepin-CoA hydrolase / 3-oxo-5,6-dehydrosuberyl-CoA semialdehyde dehydrogenase: paaZ (H0S70_08815).
  3-Oxo-5,6-dehydrosuberyl-CoA semialdehyde <=> 3-Oxo-5,6-dehydrosuberyl-CoA. 3-Oxo-5,6-dehydrosuberyl-CoA semialdehyde + NADP+ + H2O <=> 3-Oxo-5,6-dehydrosuberyl-CoA + NADPH + H+ (R09820, EC 1.2.1.91). Catalysed by oxepin-CoA hydrolase / 3-oxo-5,6-dehydrosuberyl-CoA semialdehyde dehydrogenase: paaZ.
  3-Oxoadipyl-CoA <=> Succinyl-CoA. Succinyl-CoA + Acetyl-CoA <=> CoA + 3-Oxoadipyl-CoA (R00829, EC 2.3.1.174). Catalysed by 3-oxoadipyl-CoA thiolase: pcaF (H0S70_03275).
  Acetate <=> Acetyl-CoA. ATP + Acetate + CoA <=> AMP + Diphosphate + Acetyl-CoA (R00235, EC 6.2.1.1). Catalysed by acetyl-CoA synthetase: acs (H0S70_03660).
  5,10-Methylenetetrahydrofolate <=> 5-Methyltetrahydrofolate. 5-Methyltetrahydrofolate + NAD+ <=> 5,10-Methylenetetrahydrofolate + NADH + H+ (R07168, EC 1.5.1.54). Catalysed by methylenetetrahydrofolate reductase (NADH): metF (H0S70_09110).
  4-Phospho-L-aspartate <=> L-Aspartate 4-semialdehyde. L-Aspartate 4-semialdehyde + Orthophosphate + NADP+ <=> 4-Phospho-L-aspartate + NADPH + H+ (R02291, EC 1.2.1.11). Catalysed by aspartate-semialdehyde dehydrogenase: H0S70_09815.
  D-Fructose 6-phosphate <=> D-Fructose 1,6-bisphosphate. ATP + D-Fructose 6-phosphate <=> ADP + D-Fructose 1,6-bisphosphate (R00756, EC 2.7.1.11). Catalysed by 6-phosphofructokinase 1: pfkA (H0S70_06785).
  Oxaloacetate <=> Phosphoenolpyruvate. ATP + Oxaloacetate <=> ADP + Phosphoenolpyruvate + CO2 (R00341, EC 4.1.1.49). Catalysed by phosphoenolpyruvate carboxykinase (ATP): pckA (H0S70_09520).
  Sulfate <=> Adenylyl sulfate. ATP + Sulfate <=> Diphosphate + Adenylyl sulfate (R00529, EC 2.7.7.4). Catalysed by sulfate adenylyltransferase subunit 2: cysD (H0S70_02220).
  (Z)-But-2-ene-1,2,3-tricarboxylate <=> (2S,3R)-3-Hydroxybutane-1,2,3-tricarboxylate. (2S,3R)-3-Hydroxybutane-1,2,3-tricarboxylate <=> (Z)-But-2-ene-1,2,3-tricarboxylate + H2O (R04425, EC 4.2.1.99). Catalysed by aconitate hydratase A / 2-methylisocitrate dehydratase: H0S70_12160.
  (S)-Malate <=> Oxaloacetate. (S)-Malate + Quinone <=> Oxaloacetate + Hydroquinone (R00361, EC 1.1.5.4). Catalysed by malate dehydrogenase (quinone): mqo (H0S70_02715).
  Acetaldehyde <=> Acetate. Acetaldehyde + NAD+ + H2O <=> Acetate + NADH + H+ (R00710, EC 1.2.1.3). Catalysed by aldehyde dehydrogenase (NAD+): H0S70_02135.
  Succinate + 2-Hydroxy-2,4-pentadienoate <=> 2-Hydroxy-6-oxonona-2,4-diene-1,9-dioate. 2-Hydroxy-2,4-pentadienoate + Succinate <=> 2-Hydroxy-6-oxonona-2,4-diene-1,9-dioate + H2O (R02603, EC 3.7.1.14). Catalysed by 2-hydroxy-6-oxonona-2,4-dienedioate hydrolase: H0S70_10430.
  Fumarate + Acetoacetate <=> 4-Fumarylacetoacetate. Acetoacetate + Fumarate <=> 4-Fumarylacetoacetate + H2O (R01364, EC 3.7.1.2). Catalysed by fumarylacetoacetase: fahA (H0S70_00050).
  (S)-Malate <=> Glyoxylate. (S)-Malate + CoA <=> Acetyl-CoA + H2O + Glyoxylate (R00472, EC 2.3.3.9). Catalysed by malate synthase: aceB (H0S70_06835).
  Pyruvate <=> Phosphoenolpyruvate. ATP + Pyruvate <=> ADP + Phosphoenolpyruvate (R00200, EC 2.7.1.40). Catalysed by pyruvate kinase: pyk (H0S70_12635).
  Pyruvate <=> Acetyl-CoA. Pyruvate + CoA + NAD+ <=> Acetyl-CoA + CO2 + NADH + H+ (R00209, EC 1.2.1.104). Catalysed by pyruvate dehydrogenase E1 component subunit alpha: pdhA (H0S70_04770); dihydrolipoyl dehydrogenase: lpdA (H0S70_03785), lpdA (H0S70_03980).
  2-Oxoglutarate <=> Succinyl-CoA. 2-Oxoglutarate + CoA + NAD+ <=> Succinyl-CoA + CO2 + NADH + H+ (R08549, EC 1.2.1.105). Catalysed by dihydrolipoyl dehydrogenase: lpdA.
  L-Glutamyl-tRNA(Glu) <=> (S)-4-Amino-5-oxopentanoate. L-Glutamyl-tRNA(Glu) + NADPH + H+ <=> (S)-4-Amino-5-oxopentanoate + tRNA(Glu) + NADP+ (R04109, EC 1.2.1.70). Catalysed by glutamyl-tRNA reductase: hemA (H0S70_10995).
  (S)-4-Amino-5-oxopentanoate <=> 5-Aminolevulinate. 5-Aminolevulinate <=> (S)-4-Amino-5-oxopentanoate (R02272, EC 5.4.3.8). Catalysed by glutamate-1-semialdehyde 2,1-aminomutase: hemL (H0S70_07780).
  5-Aminolevulinate <=> Porphobilinogen. 2 5-Aminolevulinate <=> Porphobilinogen + 2 H2O (R00036, EC 4.2.1.24). Catalysed by porphobilinogen synthase: hemB (H0S70_13880).
  Porphobilinogen <=> Hydroxymethylbilane. 4 Porphobilinogen + H2O <=> Hydroxymethylbilane + 4 Ammonia (R00084, EC 2.5.1.61). Catalysed by hydroxymethylbilane synthase: hemC (H0S70_11000).
  Isocitrate <=> Glyoxylate. Isocitrate <=> Succinate + Glyoxylate (R00479, EC 4.1.3.1). Catalysed by isocitrate/methylisocitrate lyase: aceA (H0S70_06830).
  Hydrogen sulfide + O-Acetyl-L-serine <=> Acetate + L-Cysteine. O-Acetyl-L-serine + Hydrogen sulfide <=> L-Cysteine + Acetate (R00897, EC 2.5.1.47). Catalysed by cysteine synthase: cysK (H0S70_07825).
  alpha-D-Glucose 6-phosphate <=> beta-D-Fructose 6-phosphate (R02740, EC 5.3.1.9). Catalysed by glucose-6-phosphate isomerase: pgi.
  Ammonia <=> L-Glutamine. ATP + L-Glutamate + Ammonia <=> ADP + Orthophosphate + L-Glutamine (R00253, EC 6.3.1.2). Catalysed by glutamine synthetase: H0S70_10960.
  Thiosulfate <=> Sulfite. Thiosulfate + Cyanide ion <=> Sulfite + Thiocyanate (R01931, EC 2.8.1.1). Catalysed by thiosulfate sulfurtransferase: H0S70_11530.
  D-Fructose 1-phosphate <=> Glycerone phosphate. D-Fructose 1-phosphate <=> Glycerone phosphate + D-Glyceraldehyde (R02568, EC 4.1.2.13). Catalysed by fructose-bisphosphate aldolase, class II: fbaA; fructose-bisphosphate aldolase, class I: H0S70_11670.
  Pyridoxamine <=> Pyridoxal. Pyridoxamine + H2O + Oxygen <=> Pyridoxal + Ammonia + Hydrogen peroxide (R01710, EC 1.4.3.5). Catalysed by pyridoxamine 5'-phosphate oxidase: pdxH (H0S70_06175).
  Pyridoxine <=> Pyridoxal. Pyridoxine + Oxygen <=> Pyridoxal + Hydrogen peroxide (R01711, EC 1.4.3.5). Catalysed by pyridoxamine 5'-phosphate oxidase: pdxH.
  L-Homoserine <=> O-Phospho-L-homoserine. ATP + L-Homoserine <=> ADP + O-Phospho-L-homoserine (R01771, EC 2.7.1.39). Catalysed by homoserine kinase: H0S70_03335.
  O-Phospho-L-homoserine <=> L-Threonine. O-Phospho-L-homoserine + H2O <=> L-Threonine + Orthophosphate (R01466, EC 4.2.3.1). Catalysed by threonine synthase: thrC (H0S70_03330).
  meso-2,6-Diaminoheptanedioate <=> L-Lysine. meso-2,6-Diaminoheptanedioate <=> L-Lysine + CO2 (R00451, EC 4.1.1.20). Catalysed by diaminopimelate decarboxylase: lysA (H0S70_11480).
  D-Allose 6-phosphate <=> D-Allulose 6-phosphate (R09030, EC 5.3.1.6). Catalysed by ribose 5-phosphate isomerase B: rpiB.
  O-Phospho-L-serine <=> 3-Phosphonooxypyruvate. O-Phospho-L-serine + 2-Oxoglutarate <=> 3-Phosphonooxypyruvate + L-Glutamate (R04173, EC 2.6.1.52). Catalysed by phosphoserine aminotransferase: serC (H0S70_03815).
  2,3,4,5-Tetrahydrodipicolinate <=> (2S,4S)-4-Hydroxy-2,3,4,5-tetrahydrodipicolinate. 2,3,4,5-Tetrahydrodipicolinate + NAD+ + H2O <=> (2S,4S)-4-Hydroxy-2,3,4,5-tetrahydrodipicolinate + NADH + H+ (R04198, EC 1.17.1.8). Catalysed by 4-hydroxy-tetrahydrodipicolinate reductase: dapB (H0S70_00965).
  2,3,4,5-Tetrahydrodipicolinate <=> (2S,4S)-4-Hydroxy-2,3,4,5-tetrahydrodipicolinate. 2,3,4,5-Tetrahydrodipicolinate + NADP+ + H2O <=> (2S,4S)-4-Hydroxy-2,3,4,5-tetrahydrodipicolinate + NADPH + H+ (R04199, EC 1.17.1.8). Catalysed by 4-hydroxy-tetrahydrodipicolinate reductase: dapB.
  Chloroacetaldehyde <=> Chloroacetic acid. Chloroacetaldehyde + NAD+ + H2O <=> Chloroacetic acid + NADH + H+ (R05286, EC 1.2.1.3). Catalysed by aldehyde dehydrogenase (NAD+): H0S70_02135.
  trans-3-Chloroallyl aldehyde <=> trans-3-Chloroacrylic acid. trans-3-Chloroallyl aldehyde + H2O <=> trans-3-Chloroacrylic acid + 2 H+ (R05237, EC 1.2.1.3). Catalysed by aldehyde dehydrogenase (NAD+): H0S70_02135.
  cis-3-Chloroallyl aldehyde <=> cis-3-Chloroacrylic acid. cis-3-Chloroallyl aldehyde + H2O <=> cis-3-Chloroacrylic acid + 2 H+ (R05238, EC 1.2.1.3). Catalysed by aldehyde dehydrogenase (NAD+): H0S70_02135.

This pathway is Microbial metabolism in diverse environments - Chryseobacterium manosquense.
KEGG pathway cmaq01120
Class: Pathway map

Modules complete in this genome:
  Pentose phosphate pathway, non-oxidative phase, fructose-6P => ribose-5P (M00007)
